One subsystem of Model Exported from COBRA Toolbox (emilpaulitz/PCM), a genome-scale metabolic model of an organism or community that the file does not name: 8 reactions and 4 genes.

1. dimethylallyltranstransferase_d0, EC 2.5.1.1
   [PR0101] Isopentenyl_diphosphate + Dimethylallyl_diphosphate + 0.447731 prot_standard -> Diphosphate, Pyrophosphate + Geranyl_diphosphate  (chloroplast)
   Rhea 22408, 22409; KEGG R01658; MetaNetX MNXR97512

2. 2-C-methyl-D-erythritol_4-phosphate_cytidylyltransferase (reversible), EC 2.7.7.60
   Diphosphate, Pyrophosphate + 4-Cytidine_5-diphospho-2-C-methyl-D-erythritol + 0.310545 prot_G00613 -> H+, proton + 2-C-Methyl-D-erythritol_4-phosphate + Cytidine triphosphate  (chloroplast)
   Genes: ATShahdara_2G11300
   Rhea 13429, 13430; KEGG R05633; MetaNetX MNXR153215

3. 1-deoxy-D-xylulose-5-phosphate_isomeroreductase (reversible), EC 1.1.1.267
   NADPH + H+, proton + 1-Deoxy-D-xylulose_5-phosphate + 2.7279 prot_G01266 -> NADP+ + 2-C-Methyl-D-erythritol_4-phosphate  (chloroplast)
   Genes: ATShahdara_5G61310
   Rhea 13717, 13718; KEGG R05688; MetaNetX MNXR153413

4. 1-deoxy-D-xylulose-5-phosphate_isomeroreductase, EC 1.1.1.267
   NADP+ + 2-C-Methyl-D-erythritol_4-phosphate + 2.7279 prot_G01266 -> NADPH + H+, proton + 1-Deoxy-D-xylulose_5-phosphate  (chloroplast)
   Genes: ATShahdara_5G61310
   Rhea 13717, 13718; KEGG R05688; MetaNetX MNXR153413

5. 1-deoxy-D-xylulose-5-phosphate_synthase, EC 2.2.1.7
   Pyruvate + H+, proton + Glyceraldehyde 3-phosphate + 33.4733 prot_G01068 -> 1-Deoxy-D-xylulose_5-phosphate + CO2, carbon dioxide  (chloroplast)
   Genes: ATShahdara_4G22730
   Rhea 12605, 12606; KEGG R05636; MetaNetX MNXR153417

6. (E)-4-hydroxy-3-methylbut-2-enyl-diphosphate synthase, EC 1.17.7.1
   H+, proton + 2 Reduced ferredoxin + 2-C-Methyl-D-erythritol 2 4-cyclodiphosphate + 0.447731 prot_standard -> H2O, water + 2 Oxidized ferredoxin + [PR0101] 1-Hydroxy-2-methyl-2-butenyl_4-diphosphate  (chloroplast)
   KEGG R08689; MetaNetX MNXR196167

7. 2-C-methyl-D-erythritol 4-phosphate cytidylyltransferase, EC 2.7.7.60
   H+, proton + 2-C-Methyl-D-erythritol_4-phosphate + Cytidine triphosphate + 0.310545 prot_G00613 -> Diphosphate, Pyrophosphate + 4-Cytidine_5-diphospho-2-C-methyl-D-erythritol  (chloroplast)
   Genes: ATShahdara_2G11300
   Rhea 13429, 13430; KEGG R05633; MetaNetX MNXR153215

8. CDP-ME_kinase, EC 2.7.1.148
   Adenosine 5-triphosphate + 4-Cytidine_5-diphospho-2-C-methyl-D-erythritol + 0.487235 prot_G00642 -> Adenosine 5-diphosphate + H+, proton + 2-Phospho-4-cytidine_5-diphospho-2-C-methyl-D-erythritol  (chloroplast)
   Genes: ATShahdara_2G25590
   Rhea 18437, 18438; KEGG R05634; MetaNetX MNXR153163

Genes: ATShahdara_2G25590, ATShahdara_5G61310, ATShahdara_4G22730, ATShahdara_2G11300

Subsystem: terpenoid backbone biosynthesis, MEP/DOXP pathway